Reactions with no subsystem in Homo sapiens (part 1 of 17)
Subsystem of EC_HMR (SysBioChalmers/EnzymeConstrained_humanModels), a genome-scale metabolic model of Homo sapiens. It holds 5179 reactions.

1. (arm)
   ethanol + NAD+ → pmet_HMR_3905  (cytosol)

2. (arm)
   acetate + ATP + CoA → pmet_HMR_4099  (mitochondria)

3. (arm)
   CoA + NAD+ + pyruvate → pmet_HMR_4137  (mitochondria)

4. (arm)
   H+ + NADH + pyruvate → pmet_HMR_4388  (cytosol)

5. (arm)
   acetaldehyde + H2O + NAD+ → pmet_HMR_8357  (mitochondria)

6. (arm)
   ATP + fructose-6-phosphate → pmet_HMR_4379  (cytosol)

7. (arm)
   fructose-6-phosphate + UTP → pmet_HMR_4301  (cytosol)

8. (arm)
   DHAP + erythrose-4-phosphate → pmet_HMR_4355  (cytosol)

9. (arm)
   ADP + PEP → pmet_HMR_4358  (cytosol)

10. (arm)
   2-phospho-D-glycerate → pmet_HMR_4363  (cytosol)

11. (arm)
   2-phospho-D-glycerate → pmet_HMR_4365  (cytosol)

12. (arm)
   1,3-bisphospho-D-glycerate + ADP → pmet_HMR_4368  (cytosol)

13. (arm)
   1,3-bisphospho-D-glycerate + H2O → pmet_HMR_4370  (cytosol)

14. (arm)
   1,3-bisphospho-D-glycerate → pmet_HMR_4371  (cytosol)

15. (arm)
   1,3-bisphospho-D-glycerate + H+ + NADH → pmet_HMR_4373  (cytosol)

16. (arm)
   DHAP + GAP → pmet_HMR_4375  (cytosol)

17. (arm)
   fructose-1,6-bisphosphate + H2O → pmet_HMR_4377  (cytosol)

18. (arm)
   ATP + glucose → pmet_HMR_4394  (cytosol)

19. (arm)
   glucose-1-phosphate → pmet_HMR_4396  (cytosol)

20. (arm)
   glucose-6-phosphate + H2O → pmet_HMR_4521  (endoplasmic reticulum)

21. (arm)
   lipoamide + pyruvate → pmet_HMR_6410  (mitochondria)

22. (arm)
   ATP + beta-D-glucose → pmet_HMR_7746  (cytosol)

23. (No1)
   ethanol + H2O2 + 6.61376e-05 prot_Q6IB77 → acetaldehyde + 2 H2O  (peroxisome)

24. (arm)
   carbamoyl-phosphate + glucose → pmet_HMR_8652  (endoplasmic reticulum)

25. (arm)
   H2O + maltose → pmet_HMR_3989  (extracellular)

26. (arm)
   H2O + trehalose → pmet_HMR_4837  (extracellular)

27. (arm)
   glycogenin + 8 UDP-glucose → pmet_HMR_5395  (cytosol)

28. (arm)
   glycogenin G8 + 3 UDP-glucose → pmet_HMR_5396  (cytosol)

29. (arm)
   UDP-glucose → pmet_HMR_9727  (cytosol)

30. (arm)
   glycogenin G4G7 + 3 Pi → pmet_HMR_5398  (cytosol)

31. (arm)
   glycogenin G7 + 7 Pi → pmet_HMR_5401  (cytosol)

32. (arm)
   H2O + maltodecaose → pmet_HMR_8568  (cytosol)

33. (arm)
   H2O + maltodecaose → pmet_HMR_8569  (extracellular)

34. (arm)
   2 H2O + maltononaose → pmet_HMR_8570  (cytosol)

35. (arm)
   2 H2O + maltononaose → pmet_HMR_8571  (extracellular)

36. (arm)
   H2O + maltoheptaose → pmet_HMR_8572  (cytosol)

37. (arm)
   H2O + maltoheptaose → pmet_HMR_8573  (extracellular)

38. (arm)
   H2O + maltohexaose → pmet_HMR_8574  (cytosol)

39. (arm)
   H2O + maltohexaose → pmet_HMR_8575  (extracellular)

40. (arm)
   H2O + maltopentaose → pmet_HMR_8576  (cytosol)

41. (arm)
   H2O + maltopentaose → pmet_HMR_8577  (extracellular)

42. (arm)
   H2O + maltotetraose → pmet_HMR_8578  (cytosol)

43. (arm)
   H2O + maltotetraose → pmet_HMR_8579  (extracellular)

44. (arm)
   H2O + maltotriose → pmet_HMR_8581  (extracellular)

45. (arm)
   H2O + maltotriose → pmet_HMR_8591  (cytosol)

46. (arm)
   H2O + maltotriose → pmet_HMR_8580  (cytosol)

47. (arm)
   H2O + maltose → pmet_HMR_8582  (cytosol)

48. (arm)
   H2O + maltose → pmet_HMR_8587  (cytosol)

49. (arm)
   ATP + galactose → pmet_HMR_4130  (cytosol)

50. (arm)
   H2O + sucrose → pmet_HMR_4303  (extracellular)

51. (arm)
   ATP + galactose → pmet_HMR_4414  (cytosol)

52. (arm)
   H2O + lactose → pmet_HMR_4415  (extracellular)

53. (arm)
   galactosylglycerol + H2O → pmet_HMR_4416  (extracellular)

54. (arm)
   CDP + tagatose-1,6-bisphosphate → pmet_HMR_4774  (cytosol)

55. (arm)
   D-tagatose-6-phosphate + ITP → pmet_HMR_4775  (cytosol)

56. (arm)
   3-keto-beta-D-galactose + glucose → pmet_HMR_4832  (extracellular)

57. (arm)
   glucose + UDP-galactose → pmet_HMR_7674  (Golgi apparatus)

58. (arm)
   D-tagatose-6-phosphate → pmet_HMR_8762  (cytosol)

59. (arm)
   galactose + H+ + NADPH → pmet_HMR_8766  (cytosol)

60. (arm)
   ATP + fructose-6-phosphate → pmet_HMR_4297  (cytosol)

61. (arm)
   D-glucitol + NADP+ → pmet_HMR_4316  (cytosol)

62. (arm)
   ATP + D-glucitol → pmet_HMR_4317  (cytosol)

63. (arm)
   ATP + fructose → pmet_HMR_4318  (cytosol)

64. (arm)
   ATP + fructose → pmet_HMR_4319  (cytosol)

65. (arm)
   ATP + mannose-1-phosphate → pmet_HMR_4320  (cytosol)

66. (arm)
   DHAP + glyceraldehyde → pmet_HMR_4356  (cytosol)

67. (arm)
   mannose-6-phosphate → pmet_HMR_4385  (cytosol)

68. (arm)
   GDP + mannose-1-phosphate → pmet_HMR_4386  (cytosol)

69. (arm)
   GTP + mannose-1-phosphate → pmet_HMR_4387  (cytosol)

70. (arm)
   GDP-L-fucose + PPi → pmet_HMR_4401  (cytosol)

71. (arm)
   ATP + mannose → pmet_HMR_4490  (cytosol)

72. (arm)
   fructose-2,6-bisphosphate + H2O → pmet_HMR_4706  (cytosol)

73. (arm)
   NAD+ + xylitol → pmet_HMR_4591  (cytosol)

74. (arm)
   D-xylose + H+ + NADPH → pmet_HMR_4592  (cytosol)

75. (arm)
   H+ + L-arabinose + NADPH → pmet_HMR_8341  (cytosol)

76. (arm)
   GSH + methylglyoxal → pmet_HMR_3853  (cytosol)

77. (arm)
   H+ + methylglyoxal + NADH → pmet_HMR_3854  (cytosol)

78. (arm)
   H+ + lactaldehyde + NADPH → pmet_HMR_3855  (cytosol)

79. (arm)
   (R)-S-lactoylglutathione + H2O → pmet_HMR_3857  (cytosol)

80. (arm)
   malate + NAD+ → pmet_HMR_4087  (mitochondria)

81. (arm)
   malate + NADP+ → pmet_HMR_4089  (cytosol)

82. (arm)
   malate + NADP+ → pmet_HMR_4091  (mitochondria)

83. (arm)
   CDP + PEP → pmet_HMR_4193  (cytosol)

84. (arm)
   H+ + methylglyoxal + NADPH → pmet_HMR_8497  (cytosol)

85. (arm)
   H+ + hydroxyacetone + NADPH → pmet_HMR_8500  (cytosol)

86. (arm)
   (R)-S-lactoylglutathione + H+ + NADH → pmet_HMR_8502  (cytosol)

87. (arm)
   H2O + lactaldehyde + NAD+ → pmet_HMR_8503  (cytosol)

88. (arm)
   D-lactaldehyde + H2O + NAD+ → pmet_HMR_8504  (cytosol)

89. (arm)
   H2O + lactaldehyde + NAD+ → pmet_HMR_8506  (mitochondria)

90. (arm)
   NAD+ + propane-1,2-diol → pmet_HMR_8507  (cytosol)

91. (arm)
   NAD+ + propane-1,2-diol → pmet_HMR_8508  (cytosol)

92. (arm)
   D-lactaldehyde + H+ + NADPH → pmet_HMR_8509  (cytosol)

93. (arm)
   (R)-S-lactoylglutathione + H2O → pmet_HMR_8511  (mitochondria)

94. (arm)
   AMP + PPi + propanoyl-CoA → pmet_HMR_0153  (cytosol)

95. (arm)
   FAD + propanoyl-CoA → pmet_HMR_3212  (mitochondria)

96. (arm)
   AMP + PPi + propanoyl-CoA → pmet_HMR_3797  (mitochondria)

97. (arm)
   AMP + propanoyl-CoA → pmet_HMR_4331  (cytosol)

98. (arm)
   ATP + propanoate → pmet_HMR_4459  (cytosol)

99. (arm)
   ATP + propanoate → pmet_HMR_4460  (mitochondria)

100. (arm)
   3-hydroxypropionyl-CoA + NADP+ → pmet_HMR_9804  (mitochondria)

101. (arm)
   butyryl-CoA + FAD → pmet_HMR_3163  (mitochondria)

102. (arm)
   (R)-3-hydroxybutanoate + NAD+ → pmet_HMR_4461  (mitochondria)

103. (arm)
   2-hydroxybutyrate + NAD+ → pmet_HMR_5351  (cytosol)

104. (arm)
   ATP + ribose-5-phosphate → pmet_HMR_4052  (cytosol)

105. (arm)
   ADP + ribose-5-phosphate → pmet_HMR_4350  (cytosol)

106. (arm)
   ribose-1-phosphate → pmet_HMR_4354  (cytosol)

107. (arm)
   D-xylulose-5-phosphate + erythrose-4-phosphate → pmet_HMR_4404  (cytosol)

108. (arm)
   6-phospho-D-gluconate + ADP → pmet_HMR_4476  (cytosol)

109. (arm)
   D-xylulose-5-phosphate + ribose-5-phosphate → pmet_HMR_4501  (cytosol)

110. (arm)
   ADP + sedoheptulose-1,7-bisphosphate → pmet_HMR_4567  (cytosol)

111. (arm)
   sedoheptulose-1,7-bisphosphate + UDP → pmet_HMR_4568  (cytosol)

112. (arm)
   glucono-1,5-lactone-6-phosphate + H2O → pmet_HMR_4623  (endoplasmic reticulum)

113. (arm)
   glucono-1,5-lactone-6-phosphate + H2O → pmet_HMR_4625  (cytosol)

114. (arm)
   2-deoxy-D-ribose-1-phosphate → pmet_HMR_4710  (cytosol)

115. (arm)
   H+ + NADH + ribose → pmet_HMR_4841  (cytosol)

116. (arm)
   ATP + deoxyribose → pmet_HMR_8074  (cytosol)

117. (arm)
   glucono-1,5-lactone-6-phosphate + H+ + NADH → pmet_HMR_8653  (endoplasmic reticulum)

118. (arm)
   ADP + H2O → pmet_HMR_3998  (cytosol)

119. (arm)
   ATP → pmet_HMR_4000  (cytosol)

120. (arm)
   2 ADP → pmet_HMR_4002  (cytosol)

121. (arm)
   2 ADP → pmet_HMR_4004  (mitochondria)

122. (arm)
   AMP + H2O → pmet_HMR_4010  (cytosol)

123. (arm)
   AMP + H2O → pmet_HMR_4081  (extracellular)

124. (arm)
   AMP + H2O → pmet_HMR_4082  (mitochondria)

125. (arm)
   adenosine + ATP → pmet_HMR_4012  (cytosol)

126. (arm)
   cAMP + H2O → pmet_HMR_4014  (cytosol)

127. (arm)
   GTP → pmet_HMR_4022  (cytosol)

128. (arm)
   H2O + IMP + NAD+ → pmet_HMR_4040  (cytosol)

129. (arm)
   cGMP + H2O → pmet_HMR_4048  (cytosol)

130. (arm)
   AMP + H2O → pmet_HMR_4080  (cytosol)

131. (arm)
   GDP + H2O → pmet_HMR_4134  (extracellular)

132. (arm)
   GDP + PEP → pmet_HMR_4171  (cytosol)

133. (arm)
   H2O + ITP → pmet_HMR_4290  (extracellular)

134. (arm)
   AMP + fumarate → pmet_HMR_4412  (cytosol)

135. (arm)
   H2O + IMP → pmet_HMR_4417  (cytosol)

136. (arm)
   dADP + PEP → pmet_HMR_4421  (cytosol)

137. (arm)
   GMP + H2O → pmet_HMR_4450  (extracellular)

138. (arm)
   ADP + dADP → pmet_HMR_4480  (cytosol)

139. (arm)
   adenosine + H2O → pmet_HMR_4481  (cytosol)

140. (arm)
   adenosine + H2O → pmet_HMR_4482  (extracellular)

141. (arm)
   glucose + ITP → pmet_HMR_4486  (cytosol)

142. (arm)
   dATP + glucose → pmet_HMR_4487  (cytosol)

143. (arm)
   fructose + ITP → pmet_HMR_4488  (cytosol)

144. (arm)
   dATP + fructose → pmet_HMR_4489  (cytosol)

145. (arm)
   ITP + mannose → pmet_HMR_4492  (cytosol)

146. (arm)
   dATP + mannose → pmet_HMR_4493  (cytosol)

147. (arm)
   glucosamine + ITP → pmet_HMR_4495  (cytosol)

148. (arm)
   dATP + glucosamine → pmet_HMR_4496  (cytosol)

149. (arm)
   dGDP + PEP → pmet_HMR_4573  (cytosol)

150. (arm)
   dGMP + H2O → pmet_HMR_4602  (cytosol)

151. (arm)
   2-deoxy-D-ribose-1-phosphate + guanine → pmet_HMR_4603  (cytosol)

152. (arm)
   ATP + thioredoxin → pmet_HMR_4611  (cytosol)

153. (arm)
   ADP + thioredoxin → pmet_HMR_4612  (cytosol)

154. (arm)
   GTP + thioredoxin → pmet_HMR_4614  (cytosol)

155. (arm)
   GDP + thioredoxin → pmet_HMR_4615  (cytosol)

156. (arm)
   CTP + thioredoxin → pmet_HMR_4617  (cytosol)

157. (arm)
   thioredoxin + UTP → pmet_HMR_4618  (cytosol)

158. (arm)
   CDP + thioredoxin → pmet_HMR_4619  (cytosol)

159. (arm)
   thioredoxin + UDP → pmet_HMR_4621  (cytosol)

160. (arm)
   dAMP + H2O → pmet_HMR_4632  (cytosol)

161. (arm)
   deoxyadenosine + H2O → pmet_HMR_4694  (cytosol)

162. (arm)
   2-deoxy-D-ribose-1-phosphate + adenine → pmet_HMR_4695  (cytosol)

163. (arm)
   H2O + xanthosine-5-phosphate → pmet_HMR_4705  (cytosol)

164. (arm)
   2-deoxy-D-ribose-1-phosphate + hypoxanthine → pmet_HMR_4709  (cytosol)

165. (arm)
   AICAR + fumarate → pmet_HMR_4812  (cytosol)

166. (arm)
   GTP + uridine → pmet_HMR_5301  (cytosol)

167. (arm)
   H2O2 + urate → pmet_HMR_6602  (cytosol)

168. (arm)
   H2O2 + urate → pmet_HMR_6603  (extracellular)

169. (arm)
   ADP-ribose + H2O → pmet_HMR_7144  (cytosol)

170. (No1)
   H2O + hypoxanthine + O2 + 9.25926e-06 prot_P47989 → H2O2 + xanthine  (peroxisome)

171. (No1)
   H2O + NAD+ + xanthine + 9.25926e-06 prot_P47989 → H+ + NADH + urate  (peroxisome)

172. (No1)
   H2O + O2 + xanthine + 9.25926e-06 prot_P47989 → H2O2 + urate  (peroxisome)

173. (arm)
   ADP + GTP → pmet_HMR_4016  (cytosol)

174. (arm)
   ADP + GTP → pmet_HMR_4018  (mitochondria)

175. (arm)
   ADP + dATP → pmet_HMR_4044  (cytosol)

176. (arm)
   ADP + ITP → pmet_HMR_4291  (cytosol)

177. (arm)
   ADP + dATP → pmet_HMR_4420  (mitochondria)

178. (arm)
   ADP + dGTP → pmet_HMR_4570  (cytosol)

179. (arm)
   ADP + dGTP → pmet_HMR_4572  (mitochondria)

180. (arm)
   ADP + UTP → pmet_HMR_4006  (cytosol)

181. (arm)
   ADP + CTP → pmet_HMR_4028  (cytosol)

182. (arm)
   ADP + CTP → pmet_HMR_4030  (mitochondria)

183. (arm)
   ADP + dCTP → pmet_HMR_4670  (cytosol)

184. (arm)
   ADP + dUTP → pmet_HMR_4673  (cytosol)

185. (arm)
   ATP + dUDP → pmet_HMR_4675  (mitochondria)

186. (arm)
   dADP + dTTP → pmet_HMR_6614  (cytosol)

187. (arm)
   dADP + dTTP → pmet_HMR_6615  (mitochondria)

188. (arm)
   dADP + dTTP → pmet_HMR_6616  (nucleus)

189. (arm)
   ADP + dTTP → pmet_HMR_4635  (cytosol)

190. (arm)
   H+ + NADPH + oxidized thioredoxin → pmet_HMR_3931  (cytosol)

191. (arm)
   ITP + uridine → pmet_HMR_3969  (cytosol)

192. (arm)
   ATP + NH3 + UTP → pmet_HMR_4032  (cytosol)

193. (arm)
   dTMP + H2O → pmet_HMR_4056  (cytosol)

194. (arm)
   H2O + UDP → pmet_HMR_4059  (endoplasmic reticulum)

195. (arm)
   H2O + UDP → pmet_HMR_4060  (extracellular)

196. (arm)
   H2O + UDP-glucose → pmet_HMR_4127  (cytosol)

197. (arm)
   CMP + H2O → pmet_HMR_4177  (cytosol)

198. (arm)
   CMP + H2O → pmet_HMR_4179  (extracellular)

199. (arm)
   cytidine + GTP → pmet_HMR_4182  (cytosol)

200. (arm)
   CDP + H2O → pmet_HMR_4183  (extracellular)

201. (arm)
   CTP + H2O → pmet_HMR_4192  (extracellular)

202. (arm)
   PEP + UDP → pmet_HMR_4210  (cytosol)

203. (arm)
   5,6-Dihydrouracil + H2O → pmet_HMR_4346  (cytosol)

204. (arm)
   dTMP + H2O → pmet_HMR_4484  (mitochondria)

205. (arm)
   2-deoxy-D-ribose-1-phosphate + thymine → pmet_HMR_4485  (cytosol)

206. (arm)
   dCMP + H2O → pmet_HMR_4510  (cytosol)

207. (arm)
   deoxycytidine + H2O → pmet_HMR_4514  (cytosol)

208. (arm)
   Pi + uridine → pmet_HMR_4579  (cytosol)

209. (arm)
   cytidine + H2O → pmet_HMR_4580  (cytosol)

210. (arm)
   dUMP + H2O → pmet_HMR_4642  (cytosol)

211. (arm)
   dUTP + H2O → pmet_HMR_4643  (mitochondria)

212. (arm)
   cytidine + dUTP → pmet_HMR_4676  (cytosol)

213. (arm)
   ATP + uridine → pmet_HMR_5299  (cytosol)

214. (arm)
   dUTP + uridine → pmet_HMR_5352  (cytosol)

215. (arm)
   dADP + H2O + mitooxidized thioredoxin → pmet_HMR_5415  (mitochondria)

216. (arm)
   dGDP + H2O + mitooxidized thioredoxin → pmet_HMR_5416  (mitochondria)

217. (arm)
   H+ + mitooxidized thioredoxin + NADPH → pmet_HMR_5417  (mitochondria)

218. (arm)
   dUTP + H2O + oxidized thioredoxin → pmet_HMR_6621  (mitochondria)

219. (arm)
   thioredoxin + UTP → pmet_HMR_6622  (nucleus)

220. (arm)
   dTDP + PEP → pmet_HMR_6627  (cytosol)

221. (arm)
   ADP + H2O → pmet_HMR_3999  (extracellular)

222. (arm)
   H2O + UTP → pmet_HMR_4061  (extracellular)

223. (arm)
   GTP + H2O → pmet_HMR_4136  (extracellular)

224. (arm)
   ATP + cytidine → pmet_HMR_4180  (cytosol)

225. (arm)
   ATP + sulfate → pmet_HMR_4185  (cytosol)

226. (arm)
   adenylyl sulfate + ATP → pmet_HMR_4186  (cytosol)

227. (arm)
   H2O + IDP → pmet_HMR_4342  (extracellular)

228. (arm)
   2-deoxy-D-ribose-1-phosphate + uracil → pmet_HMR_4680  (cytosol)

229. (arm)
   dUMP + H2O → pmet_HMR_6626  (mitochondria)

230. (arm)
   0.3 dATP + 0.2 dCTP + 0.2 dGTP + 0.3 dTTP → pmet_HMR_7160  (cytosol)

231. (arm)
   0.18 ATP + 0.3 CTP + 0.34 GTP + 0.18 UTP → pmet_HMR_7161  (cytosol)

232. (arm)
   DNA + H2O → pmet_HMR_7163  (cytosol)

233. (arm)
   H2O + RNA → pmet_HMR_7164  (cytosol)

234. (arm)
   ADP + dITP → pmet_HMR_7878  (cytosol)

235. (arm)
   cGMP + H2O → pmet_HMR_8083  (nucleus)

236. (arm)
   cGMP + H2O → pmet_HMR_8085  (Golgi apparatus)

237. (arm)
   cAMP + H2O → pmet_HMR_8087  (Golgi apparatus)

238. (arm)
   ADP-glucose + H2O → pmet_HMR_8443  (cytosol)

239. (arm)
   ADP-mannose + H2O → pmet_HMR_8444  (cytosol)

240. (arm)
   ATP + 2 H2O → pmet_HMR_8474  (extracellular)

241. (arm)
   H+ + NADPH + oxidized thioredoxin → pmet_HMR_8482  (mitochondria)

242. (arm)
   H2O + UDP → pmet_HMR_8485  (Golgi apparatus)

243. (arm)
   H2O + UMP → pmet_HMR_8487  (extracellular)

244. (arm)
   AKG + H+ + NADH + NH3 → pmet_HMR_3802  (mitochondria)

245. (arm)
   AKG + H+ + NADPH + NH3 → pmet_HMR_3804  (mitochondria)

246. (arm)
   asparagine + H2O → pmet_HMR_3862  (mitochondria)

247. (arm)
   glutamine + pyruvate → pmet_HMR_4197  (mitochondria)

248. (arm)
   AKG + tyrosine → pmet_HMR_6780  (mitochondria)

249. (arm)
   H2O + N-acetyl-L-asparagine → pmet_HMR_6969  (cytosol)

250. (arm)
   (S)-2-aminobutanoate + 5-oxoproline → pmet_HMR_6971  (cytosol)

251. (arm)
   5-oxoproline + GSH → pmet_HMR_6972  (cytosol)

252. (No1)
   D-aspartate + H2O + O2 + 0.000167943 prot_Q99489 → H2O2 + NH3 + OAA  (peroxisome)

253. (arm)
   H2O + N-acetyl-L-aspartate → pmet_HMR_8628  (cytosol)

254. (arm)
   1-pyrroline-5-carboxylate + H+ + NADPH → pmet_HMR_3833  (cytosol)

255. (arm)
   1-pyrroline-5-carboxylate + H+ + NADH → pmet_HMR_3835  (cytosol)

256. (arm)
   1-pyrroline-5-carboxylate + H+ + NADH → pmet_HMR_3837  (mitochondria)

257. (arm)
   1-pyrroline-5-carboxylate + ubiquinol → pmet_HMR_3838  (mitochondria)

258. (arm)
   CO2 + H2O → pmet_HMR_3956  (mitochondria)

259. (arm)
   H+ + 2 N-(omega)-hydroxyarginine + NADPH + 2 O2 → pmet_HMR_3993  (cytosol)

260. (arm)
   S-adenosylmethioninamine + spermidine → pmet_HMR_4077  (cytosol)

261. (arm)
   H2O + O2 + putrescine → pmet_HMR_4423  (extracellular)

262. (arm)
   4-aminobutanal + H2O + NADP+ → pmet_HMR_4605  (mitochondria)

263. (arm)
   H2O + homocarnosine → pmet_HMR_4607  (cytosol)

264. (arm)
   AKG + O2 + proline → pmet_HMR_4777  (mitochondria)

265. (arm)
   NAD+ + trans-4-hydroxy-L-proline → pmet_HMR_4778  (cytosol)

266. (arm)
   NAD+ + trans-4-hydroxy-L-proline → pmet_HMR_4779  (mitochondria)

267. (arm)
   NADP+ + trans-4-hydroxy-L-proline → pmet_HMR_4780  (cytosol)

268. (arm)
   NADP+ + trans-4-hydroxy-L-proline → pmet_HMR_4781  (mitochondria)

269. (arm)
   AKG + L-erythro-4-hydroxyglutamate → pmet_HMR_4786  (mitochondria)

270. (arm)
   CoA + N1-acetylspermine → pmet_HMR_6929  (cytosol)

271. (arm)
   H2O + O2 + spermine → pmet_HMR_6931  (cytosol)

272. (arm)
   H2O + O2 + spermine → pmet_HMR_6932  (extracellular)

273. (arm)
   H2O + O2 + spermine monoaldehyde → pmet_HMR_6934  (cytosol)

274. (arm)
   H2O + O2 + spermine monoaldehyde → pmet_HMR_6935  (extracellular)

275. (arm)
   CoA + N1-acetylspermidine → pmet_HMR_6938  (cytosol)

276. (arm)
   H2O + O2 + spermidine → pmet_HMR_6941  (cytosol)

277. (arm)
   H2O + O2 + spermidine → pmet_HMR_6942  (extracellular)

278. (arm)
   H2O + O2 + spermidine → pmet_HMR_6944  (cytosol)

279. (arm)
   H2O + O2 + spermidine → pmet_HMR_6945  (extracellular)

280. (arm)
   H2O + O2 + spermidine monoaldehyde 1 → pmet_HMR_6947  (cytosol)

281. (arm)
   H2O + O2 + spermidine monoaldehyde 1 → pmet_HMR_6948  (extracellular)

282. (arm)
   H2O + O2 + spermidine monoaldehyde 2 → pmet_HMR_6950  (cytosol)

283. (arm)
   H2O + O2 + spermidine monoaldehyde 2 → pmet_HMR_6951  (extracellular)

284. (arm)
   H2O + NAD+ + spermidine monoaldehyde 1 → pmet_HMR_6953  (cytosol)

285. (arm)
   H2O + NAD+ + spermidine monoaldehyde 2 → pmet_HMR_6954  (cytosol)

286. (arm)
   H2O + N1-acetylspermine + O2 → pmet_HMR_6958  (cytosol)

287. (arm)
   H2O + N1-acetylspermidine + O2 → pmet_HMR_6961  (cytosol)

288. (arm)
   H2O + N1,N12-diacetylspermine + O2 → pmet_HMR_6963  (cytosol)

289. (arm)
   H2O + N1,N12-diacetylspermine + O2 → pmet_HMR_6964  (peroxisome)

290. (No1)
   3.67918e-05 prot_Q9NWM0 + pmet_HMR_6964 → acetamidopropanal + H2O2 + N1-acetylspermidine  (peroxisome)

291. (arm)
   CoA + N1-acetylspermidine → pmet_HMR_6939  (peroxisome)

292. (No1)
   4.47848e-06 prot_P21673 + pmet_HMR_6939 → acetyl-CoA + spermidine  (peroxisome)

293. (arm)
   acetoacetyl-CoA + acetyl-CoA + H2O → pmet_HMR_4604  (peroxisome)

294. (No1)
   pmet_HMR_4604 + 0.000265173 prot_Q01581 → CoA + HMG-CoA  (peroxisome)

295. (No1)
   2 H+ + HMG-CoA + 2 NADPH + 0.0120773 prot_P04035 → (R)-mevalonate + CoA + 2 NADP+  (peroxisome)

296. (No2)
   pmet_HMR_4604 + 0.000265173 prot_P54868 → CoA + HMG-CoA  (peroxisome)

297. (arm)
   (4Z,7Z,10Z)-hexadecatrienoyl-CoA + acetyl-CoA → pmet_HMR_3469  (peroxisome)

298. (No1)
   1.87688e-05 prot_P09110 + pmet_HMR_3469 → 3-oxo-(6Z,9Z,12Z)-octadecatrienoyl-CoA + CoA  (peroxisome)

299. (reversible) (arm)
   3-oxo-(6Z,9Z,12Z)-octadecatrienoyl-CoA + H+ + NADH → pmet_HMR_3468_REV  (peroxisome)

300. (reversible) (No1)
   1.52877e-07 prot_Q08426 + pmet_HMR_3468_REV → 3(S)-hydroxy-(6Z,9Z,12Z)-octadecatrienoyl-CoA + NAD+  (peroxisome)

301. (arm)
   3(S)-hydroxy-(6Z,9Z,12Z)-octadecatrienoyl-CoA + NAD+ → pmet_HMR_3468  (peroxisome)

302. (No1)
   1.52877e-07 prot_Q08426 + pmet_HMR_3468 → 3-oxo-(6Z,9Z,12Z)-octadecatrienoyl-CoA + H+ + NADH  (peroxisome)

303. (reversible) (arm)
   3-oxo-(6Z,9Z,12Z)-octadecatrienoyl-CoA + CoA → pmet_HMR_3469_REV  (peroxisome)

304. (reversible) (No1)
   1.87688e-05 prot_P09110 + pmet_HMR_3469_REV → (4Z,7Z,10Z)-hexadecatrienoyl-CoA + acetyl-CoA  (peroxisome)

305. (arm)
   (4Z,7Z,10Z)-hexadecatrienoyl-CoA + O2 → pmet_HMR_3470  (peroxisome)

306. (No1)
   12.5957 prot_O15254 + pmet_HMR_3470 → (2E,4Z,7Z,10Z)-hexadecatetraenoyl-CoA + H2O2  (peroxisome)

307. (arm)
   (2E,4Z,7Z,10Z)-hexadecatetraenoyl-CoA + H+ + NADPH → pmet_HMR_3471  (peroxisome)

308. (No1)
   2.79517e-05 prot_Q16698 + pmet_HMR_3471 → (3Z,7Z,10Z)-hexadecatrienoyl-CoA + NADP+  (peroxisome)

309. (arm)
   (3Z,7Z,10Z)-hexadecatrienoyl-CoA → pmet_HMR_3472  (peroxisome)

310. (No1)
   1.52877e-07 prot_Q08426 + pmet_HMR_3472 → trans,cis,cis-2,7,10-hexadecatrienoyl-CoA  (peroxisome)

311. (No1)
   H2O + trans,cis,cis-2,7,10-hexadecatrienoyl-CoA + 1.52877e-07 prot_Q08426 → (3S)-3-hydroxy-cis,cis-palmito-7,10-dienoyl-CoA  (peroxisome)

312. (arm)
   (3S)-3-hydroxy-cis,cis-palmito-7,10-dienoyl-CoA + NAD+ → pmet_HMR_3309  (peroxisome)

313. (No1)
   1.52877e-07 prot_Q08426 + pmet_HMR_3309 → 3-oxo-cis,cis-7,10-hexadecadienoyl-CoA + H+ + NADH  (peroxisome)

314. (arm)
   3-oxo-cis,cis-7,10-hexadecadienoyl-CoA + CoA → pmet_HMR_3310  (peroxisome)

315. (No1)
   1.87688e-05 prot_P09110 + pmet_HMR_3310 → acetyl-CoA + cis,cis-myristo-5,8-dienoyl-CoA  (peroxisome)

316. (No1)
   acetyl-CoA + H2O + 0.01258 prot_O14734 → acetate + CoA  (peroxisome)

317. (reversible) (arm)
   acetyl-CoA + spermine → pmet_HMR_6930_REV  (peroxisome)

318. (reversible) (No1)
   4.47848e-06 prot_P21673 + pmet_HMR_6930_REV → CoA + N1-acetylspermine  (peroxisome)

319. (arm)
   CoA + N1-acetylspermine → pmet_HMR_6930  (peroxisome)

320. (No1)
   4.47848e-06 prot_P21673 + pmet_HMR_6930 → acetyl-CoA + spermine  (peroxisome)

321. (reversible) (arm)
   acetyl-CoA + spermidine → pmet_HMR_6939_REV  (peroxisome)

322. (reversible) (No1)
   4.47848e-06 prot_P21673 + pmet_HMR_6939_REV → CoA + N1-acetylspermidine  (peroxisome)

323. (arm)
   H2O + N1-acetylspermidine + O2 → pmet_HMR_6962  (peroxisome)

324. (No1)
   3.67918e-05 prot_Q9NWM0 + pmet_HMR_6962 → acetamidopropanal + H2O2 + putrescine  (peroxisome)

325. (No2)
   8.76271e-06 prot_Q6QHF9 + pmet_HMR_6962 → acetamidopropanal + H2O2 + putrescine  (peroxisome)

326. (reversible) (No2)
   4.47848e-06 prot_Q96F10 + pmet_HMR_6939_REV → CoA + N1-acetylspermidine  (peroxisome)

327. (reversible) (No1)
   acetyl-CoA + L-carnitine + 7.21501e-06 prot_P43155 → CoA + O-acetylcarnitine  (peroxisome)

328. (No1)
   CoA + O-acetylcarnitine + 7.21501e-06 prot_P43155 → acetyl-CoA + L-carnitine  (peroxisome)

329. (reversible) (No1)
   2 acetyl-CoA + 2.10807e-08 prot_O75908 → acetoacetyl-CoA + CoA  (peroxisome)

330. (No1)
   acetoacetyl-CoA + CoA + 2.10807e-08 prot_O75908 → 2 acetyl-CoA  (peroxisome)

331. (reversible) (arm)
   L-carnitine + malonyl-CoA → pmet_HMR_3028_REV  (peroxisome)

332. (reversible) (No1)
   0.0190304 prot_P50416 + pmet_HMR_3028_REV → CoA + malonyl-carnitin  (peroxisome)

333. (arm)
   CoA + malonyl-carnitin → pmet_HMR_3028  (peroxisome)

334. (No1)
   0.0190304 prot_P50416 + pmet_HMR_3028 → L-carnitine + malonyl-CoA  (peroxisome)

335. (reversible) (No1)
   L-carnitine + octanoyl-CoA + 0.000756888 prot_Q9UKG9 → CoA + L-octanoylcarnitine  (peroxisome)

336. (No1)
   CoA + L-octanoylcarnitine + 0.000756888 prot_Q9UKG9 → L-carnitine + octanoyl-CoA  (peroxisome)

337. (reversible) (No1)
   L-carnitine + propanoyl-CoA + 7.21501e-06 prot_P43155 → CoA + O-propanoylcarnitine  (peroxisome)

338. (No1)
   CoA + O-propanoylcarnitine + 7.21501e-06 prot_P43155 → L-carnitine + propanoyl-CoA  (peroxisome)

339. (arm)
   H2O + propanoyl-CoA → pmet_HMR_3009  (peroxisome)

340. (No1)
   1.41004e-05 prot_O00154 + pmet_HMR_3009 → CoA + propanoate  (peroxisome)

341. (No2)
   1.41004e-05 prot_P49753 + pmet_HMR_3009 → CoA + propanoate  (peroxisome)

342. (No3)
   1.41004e-05 prot_Q14032 + pmet_HMR_3009 → CoA + propanoate  (peroxisome)

343. (No4)
   1.41004e-05 prot_Q8N9L9 + pmet_HMR_3009 → CoA + propanoate  (peroxisome)

344. (No5)
   1.41004e-05 prot_Q86TX2 + pmet_HMR_3009 → CoA + propanoate  (peroxisome)

345. (No6)
   1.59642e-07 prot_Q3I5F7 + pmet_HMR_3009 → CoA + propanoate  (peroxisome)

346. (arm)
   O2 + octanoyl-CoA → pmet_HMR_3094  (peroxisome)

347. (No1)
   12.5957 prot_O15254 + pmet_HMR_3094 → (2E)-octenoyl-CoA + H2O2  (peroxisome)

348. (No1)
   (2E)-octenoyl-CoA + H2O + 1.52877e-07 prot_Q08426 → (S)-hydroxyoctanoyl-CoA  (peroxisome)

349. (arm)
   (S)-hydroxyoctanoyl-CoA + NAD+ → pmet_HMR_3096  (peroxisome)

350. (No1)
   1.52877e-07 prot_Q08426 + pmet_HMR_3096 → 3-oxooctanoyl-CoA + H+ + NADH  (peroxisome)

351. (arm)
   3-oxooctanoyl-CoA + CoA → pmet_HMR_3097  (peroxisome)

352. (No1)
   1.87688e-05 prot_P09110 + pmet_HMR_3097 → acetyl-CoA + hexanoyl-CoA  (peroxisome)

353. (arm)
   hexanoyl-CoA + O2 → pmet_HMR_3098  (peroxisome)

354. (No1)
   12.5957 prot_O15254 + pmet_HMR_3098 → (2E)-hexenoyl-CoA + H2O2  (peroxisome)

355. (No1)
   (2E)-hexenoyl-CoA + H2O + 1.52877e-07 prot_Q08426 → (S)-hydroxyhexanoyl-CoA  (peroxisome)

356. (arm)
   (S)-hydroxyhexanoyl-CoA + NAD+ → pmet_HMR_3100  (peroxisome)

357. (No1)
   1.52877e-07 prot_Q08426 + pmet_HMR_3100 → 3-oxohexanoyl-CoA + H+ + NADH  (peroxisome)

358. (arm)
   3-oxohexanoyl-CoA + CoA → pmet_HMR_3101  (peroxisome)

359. (No1)
   1.87688e-05 prot_P09110 + pmet_HMR_3101 → acetyl-CoA + butyryl-CoA  (peroxisome)

360. (arm)
   butyryl-CoA + O2 → pmet_HMR_3102  (peroxisome)

361. (No1)
   12.5957 prot_O15254 + pmet_HMR_3102 → crotonyl-CoA + H2O2  (peroxisome)

362. (No1)
   crotonyl-CoA + H2O + 1.52877e-07 prot_Q08426 → (S)-3-hydroxybutyryl-CoA  (peroxisome)

363. (arm)
   (S)-3-hydroxybutyryl-CoA + NAD+ → pmet_HMR_3104  (peroxisome)

364. (No1)
   1.52877e-07 prot_Q08426 + pmet_HMR_3104 → acetoacetyl-CoA + H+ + NADH  (peroxisome)

365. (No2)
   1.41723e-06 prot_P51659 + pmet_HMR_3104 → acetoacetyl-CoA + H+ + NADH  (peroxisome)

366. (No2)
   12.5957 prot_Q15067 + pmet_HMR_3102 → crotonyl-CoA + H2O2  (peroxisome)

367. (No2)
   1.87688e-05 prot_Q9ULV0 + pmet_HMR_3101 → acetyl-CoA + butyryl-CoA  (peroxisome)

368. (No2)
   1.41723e-06 prot_P51659 + pmet_HMR_3100 → 3-oxohexanoyl-CoA + H+ + NADH  (peroxisome)

369. (No2)
   12.5957 prot_Q15067 + pmet_HMR_3098 → (2E)-hexenoyl-CoA + H2O2  (peroxisome)

370. (No2)
   1.87688e-05 prot_Q9ULV0 + pmet_HMR_3097 → acetyl-CoA + hexanoyl-CoA  (peroxisome)

371. (No2)
   1.41723e-06 prot_P51659 + pmet_HMR_3096 → 3-oxooctanoyl-CoA + H+ + NADH  (peroxisome)

372. (No2)
   12.5957 prot_Q15067 + pmet_HMR_3094 → (2E)-octenoyl-CoA + H2O2  (peroxisome)

373. (No1)
   malonyl-CoA + 2.05761e-06 prot_O95822 → acetyl-CoA + CO2  (peroxisome)

374. (No2)
   0.0190304 prot_Q8TCG5 + pmet_HMR_3028 → L-carnitine + malonyl-CoA  (peroxisome)

375. (No3)
   0.0190304 prot_Q92523 + pmet_HMR_3028 → L-carnitine + malonyl-CoA  (peroxisome)

376. (reversible) (No2)
   0.0190304 prot_Q8TCG5 + pmet_HMR_3028_REV → CoA + malonyl-carnitin  (peroxisome)

377. (reversible) (No3)
   0.0190304 prot_Q92523 + pmet_HMR_3028_REV → CoA + malonyl-carnitin  (peroxisome)

378. (arm)
   H2O + O2 + spermine → pmet_HMR_6933  (peroxisome)

379. (No1)
   8.44823e-09 prot_P19801 + pmet_HMR_6933 → H2O2 + NH3 + spermine monoaldehyde  (peroxisome)

380. (arm)
   H2O + O2 + spermine monoaldehyde → pmet_HMR_6936  (peroxisome)

381. (No1)
   8.44823e-09 prot_P19801 + pmet_HMR_6936 → H2O2 + NH3 + spermine dialdehyde  (peroxisome)

382. (No2)
   3.75375e-05 prot_Q16853 + pmet_HMR_6936 → H2O2 + NH3 + spermine dialdehyde  (peroxisome)

383. (No3)
   3.75375e-05 prot_O75106 + pmet_HMR_6936 → H2O2 + NH3 + spermine dialdehyde  (peroxisome)

384. (No2)
   3.75375e-05 prot_Q16853 + pmet_HMR_6933 → H2O2 + NH3 + spermine monoaldehyde  (peroxisome)

385. (No3)
   3.75375e-05 prot_O75106 + pmet_HMR_6933 → H2O2 + NH3 + spermine monoaldehyde  (peroxisome)

386. (No2)
   4.47848e-06 prot_Q96F10 + pmet_HMR_6930 → acetyl-CoA + spermine  (peroxisome)

387. (arm)
   H2O + N1-acetylspermine + O2 → pmet_HMR_6959  (peroxisome)

388. (No1)
   3.67918e-05 prot_Q9NWM0 + pmet_HMR_6959 → acetamidopropanal + H2O2 + spermidine  (peroxisome)

389. (arm)
   H2O + O2 + spermidine → pmet_HMR_6943  (peroxisome)

390. (No1)
   8.44823e-09 prot_P19801 + pmet_HMR_6943 → H2O2 + NH3 + spermidine monoaldehyde 1  (peroxisome)

391. (arm)
   H2O + O2 + spermidine monoaldehyde 1 → pmet_HMR_6949  (peroxisome)

392. (No1)
   8.44823e-09 prot_P19801 + pmet_HMR_6949 → H2O2 + NH3 + spermidine dialdehyde  (peroxisome)

393. (No2)
   3.75375e-05 prot_Q16853 + pmet_HMR_6949 → H2O2 + NH3 + spermidine dialdehyde  (peroxisome)

394. (No3)
   3.75375e-05 prot_O75106 + pmet_HMR_6949 → H2O2 + NH3 + spermidine dialdehyde  (peroxisome)

395. (No2)
   3.75375e-05 prot_Q16853 + pmet_HMR_6943 → H2O2 + NH3 + spermidine monoaldehyde 1  (peroxisome)

396. (No3)
   3.75375e-05 prot_O75106 + pmet_HMR_6943 → H2O2 + NH3 + spermidine monoaldehyde 1  (peroxisome)

397. (arm)
   H2O + O2 + spermidine → pmet_HMR_6946  (peroxisome)

398. (No1)
   8.44823e-09 prot_P19801 + pmet_HMR_6946 → H2O2 + NH3 + spermidine monoaldehyde 2  (peroxisome)

399. (arm)
   H2O + O2 + spermidine monoaldehyde 2 → pmet_HMR_6952  (peroxisome)

400. (No1)
   8.44823e-09 prot_P19801 + pmet_HMR_6952 → H2O2 + NH3 + spermidine dialdehyde  (peroxisome)

401. (No2)
   3.75375e-05 prot_Q16853 + pmet_HMR_6952 → H2O2 + NH3 + spermidine dialdehyde  (peroxisome)

402. (No3)
   3.75375e-05 prot_O75106 + pmet_HMR_6952 → H2O2 + NH3 + spermidine dialdehyde  (peroxisome)

403. (No2)
   3.75375e-05 prot_Q16853 + pmet_HMR_6946 → H2O2 + NH3 + spermidine monoaldehyde 2  (peroxisome)

404. (No3)
   3.75375e-05 prot_O75106 + pmet_HMR_6946 → H2O2 + NH3 + spermidine monoaldehyde 2  (peroxisome)

405. (No2)
   8.76271e-06 prot_Q6QHF9 + pmet_HMR_6959 → acetamidopropanal + H2O2 + spermidine  (peroxisome)

406. (reversible) (No2)
   4.47848e-06 prot_Q96F10 + pmet_HMR_6930_REV → CoA + N1-acetylspermine  (peroxisome)

407. (arm)
   cis,cis-myristo-5,8-dienoyl-CoA + O2 → pmet_HMR_3311  (peroxisome)

408. (No1)
   12.5957 prot_O15254 + pmet_HMR_3311 → H2O2 + trans-2-cis,cis-5,8-tetradecatrienoyl-CoA  (peroxisome)

409. (No1)
   H2O + trans-2-cis,cis-5,8-tetradecatrienoyl-CoA + 1.52877e-07 prot_Q08426 → 3(S)-hydroxy-(5Z,8Z)-tetradecadienoyl-CoA  (peroxisome)

410. (arm)
   3(S)-hydroxy-(5Z,8Z)-tetradecadienoyl-CoA + NAD+ → pmet_HMR_3314  (peroxisome)

411. (No1)
   1.52877e-07 prot_Q08426 + pmet_HMR_3314 → 3-oxo-cis,cis-5,8-tetradecadienoyl-CoA + H+ + NADH  (peroxisome)

412. (arm)
   3-oxo-cis,cis-5,8-tetradecadienoyl-CoA + CoA → pmet_HMR_3315  (peroxisome)

413. (No1)
   1.87688e-05 prot_P09110 + pmet_HMR_3315 → acetyl-CoA + cis,cis-3,6-dodecadienoyl-CoA  (peroxisome)

414. (arm)
   cis,cis-3,6-dodecadienoyl-CoA + O2 → pmet_HMR_3316  (peroxisome)

415. (No1)
   1.52877e-07 prot_Q08426 + pmet_HMR_3316 → H2O2 + trans,cis-lauro-2,6-dienoyl-CoA  (peroxisome)

416. (No1)
   H2O + trans,cis-lauro-2,6-dienoyl-CoA + 1.52877e-07 prot_Q08426 → (3S)-3-hydroxydodec-cis-6-enoyl-CoA  (peroxisome)

417. (arm)
   (3S)-3-hydroxydodec-cis-6-enoyl-CoA + NAD+ → pmet_HMR_3319  (peroxisome)

418. (No1)
   1.52877e-07 prot_Q08426 + pmet_HMR_3319 → 3-oxolaur-6-cis-enoyl-CoA + H+ + NADH  (peroxisome)

419. (arm)
   3-oxolaur-6-cis-enoyl-CoA + CoA → pmet_HMR_3320  (peroxisome)

420. (No1)
   1.87688e-05 prot_P09110 + pmet_HMR_3320 → 4-cis-decenoyl-CoA + acetyl-CoA  (peroxisome)

421. (arm)
   4-cis-decenoyl-CoA → pmet_HMR_3321  (peroxisome)

422. (No1)
   12.5957 prot_O15254 + pmet_HMR_3321 → 2-trans-4-cis-decadienoyl-CoA + 2 H+  (peroxisome)

423. (arm)
   2-trans-4-cis-decadienoyl-CoA + NAD+ → pmet_HMR_3322  (peroxisome)

424. (No1)
   2.79517e-05 prot_Q16698 + pmet_HMR_3322 → H+ + NADH + trans-3-decenoyl-CoA  (peroxisome)

425. (reversible) (arm)
   trans-3-decenoyl-CoA → pmet_HMR_3323_REV  (peroxisome)

426. (reversible) (No1)
   1.52877e-07 prot_Q08426 + pmet_HMR_3323_REV → (2E)-decenoyl-CoA  (peroxisome)

427. (No1)
   (2E)-decenoyl-CoA + H2O + 1.52877e-07 prot_Q08426 → (S)-hydroxydecanoyl-CoA  (peroxisome)

428. (arm)
   (S)-hydroxydecanoyl-CoA + NAD+ → pmet_HMR_3092  (peroxisome)

429. (No1)
   1.52877e-07 prot_Q08426 + pmet_HMR_3092 → 3-oxodecanoyl-CoA + H+ + NADH  (peroxisome)

430. (arm)
   3-oxodecanoyl-CoA + CoA → pmet_HMR_3093  (peroxisome)

431. (No1)
   1.87688e-05 prot_P09110 + pmet_HMR_3093 → acetyl-CoA + octanoyl-CoA  (peroxisome)

432. (No2)
   1.87688e-05 prot_Q9ULV0 + pmet_HMR_3093 → acetyl-CoA + octanoyl-CoA  (peroxisome)

433. (No2)
   1.41723e-06 prot_P51659 + pmet_HMR_3092 → 3-oxodecanoyl-CoA + H+ + NADH  (peroxisome)

434. (arm)
   (2E)-decenoyl-CoA → pmet_HMR_3323  (peroxisome)

435. (No1)
   1.52877e-07 prot_Q08426 + pmet_HMR_3323 → trans-3-decenoyl-CoA  (peroxisome)

436. (No2)
   9.59674e-06 prot_P42126 + pmet_HMR_3323 → trans-3-decenoyl-CoA  (peroxisome)

437. (No3)
   9.59674e-06 prot_O75521 + pmet_HMR_3323 → trans-3-decenoyl-CoA  (peroxisome)

438. (reversible) (No2)
   9.59674e-06 prot_P42126 + pmet_HMR_3323_REV → (2E)-decenoyl-CoA  (peroxisome)

439. (reversible) (No3)
   9.59674e-06 prot_O75521 + pmet_HMR_3323_REV → (2E)-decenoyl-CoA  (peroxisome)

440. (No2)
   2.79517e-05 prot_Q9NUI1 + pmet_HMR_3322 → H+ + NADH + trans-3-decenoyl-CoA  (peroxisome)

441. (No2)
   12.5957 prot_Q15067 + pmet_HMR_3321 → 2-trans-4-cis-decadienoyl-CoA + 2 H+  (peroxisome)

442. (No2)
   1.87688e-05 prot_Q9ULV0 + pmet_HMR_3320 → 4-cis-decenoyl-CoA + acetyl-CoA  (peroxisome)

443. (No2)
   1.41723e-06 prot_P51659 + pmet_HMR_3319 → 3-oxolaur-6-cis-enoyl-CoA + H+ + NADH  (peroxisome)

444. (No2)
   9.59674e-06 prot_P42126 + pmet_HMR_3316 → H2O2 + trans,cis-lauro-2,6-dienoyl-CoA  (peroxisome)

445. (No3)
   9.59674e-06 prot_O75521 + pmet_HMR_3316 → H2O2 + trans,cis-lauro-2,6-dienoyl-CoA  (peroxisome)

446. (No2)
   1.87688e-05 prot_Q9ULV0 + pmet_HMR_3315 → acetyl-CoA + cis,cis-3,6-dodecadienoyl-CoA  (peroxisome)

447. (No2)
   1.41723e-06 prot_P51659 + pmet_HMR_3314 → 3-oxo-cis,cis-5,8-tetradecadienoyl-CoA + H+ + NADH  (peroxisome)

448. (No2)
   12.5957 prot_Q15067 + pmet_HMR_3311 → H2O2 + trans-2-cis,cis-5,8-tetradecatrienoyl-CoA  (peroxisome)

449. (No2)
   1.87688e-05 prot_Q9ULV0 + pmet_HMR_3310 → acetyl-CoA + cis,cis-myristo-5,8-dienoyl-CoA  (peroxisome)

450. (No2)
   1.41723e-06 prot_P51659 + pmet_HMR_3309 → 3-oxo-cis,cis-7,10-hexadecadienoyl-CoA + H+ + NADH  (peroxisome)

451. (No2)
   9.59674e-06 prot_P42126 + pmet_HMR_3472 → trans,cis,cis-2,7,10-hexadecatrienoyl-CoA  (peroxisome)

452. (No3)
   9.59674e-06 prot_O75521 + pmet_HMR_3472 → trans,cis,cis-2,7,10-hexadecatrienoyl-CoA  (peroxisome)

453. (reversible) (arm)
   (3Z,7Z,10Z)-hexadecatrienoyl-CoA + NADP+ → pmet_HMR_3471_REV  (peroxisome)

454. (reversible) (No1)
   2.79517e-05 prot_Q16698 + pmet_HMR_3471_REV → (2E,4Z,7Z,10Z)-hexadecatetraenoyl-CoA + H+ + NADPH  (peroxisome)

455. (reversible) (No2)
   2.79517e-05 prot_Q9NUI1 + pmet_HMR_3471_REV → (2E,4Z,7Z,10Z)-hexadecatetraenoyl-CoA + H+ + NADPH  (peroxisome)

456. (No2)
   2.79517e-05 prot_Q9NUI1 + pmet_HMR_3471 → (3Z,7Z,10Z)-hexadecatrienoyl-CoA + NADP+  (peroxisome)

457. (No2)
   12.5957 prot_Q15067 + pmet_HMR_3470 → (2E,4Z,7Z,10Z)-hexadecatetraenoyl-CoA + H2O2  (peroxisome)

458. (reversible) (No2)
   1.87688e-05 prot_Q9ULV0 + pmet_HMR_3469_REV → (4Z,7Z,10Z)-hexadecatrienoyl-CoA + acetyl-CoA  (peroxisome)

459. (No2)
   1.41723e-06 prot_P51659 + pmet_HMR_3468 → 3-oxo-(6Z,9Z,12Z)-octadecatrienoyl-CoA + H+ + NADH  (peroxisome)

460. (reversible) (No2)
   1.41723e-06 prot_P51659 + pmet_HMR_3468_REV → 3(S)-hydroxy-(6Z,9Z,12Z)-octadecatrienoyl-CoA + NAD+  (peroxisome)

461. (No2)
   1.87688e-05 prot_Q9ULV0 + pmet_HMR_3469 → 3-oxo-(6Z,9Z,12Z)-octadecatrienoyl-CoA + CoA  (peroxisome)

462. (No2)
   4.47848e-06 prot_Q96F10 + pmet_HMR_6939 → acetyl-CoA + spermidine  (peroxisome)

463. (No2)
   8.76271e-06 prot_Q6QHF9 + pmet_HMR_6964 → acetamidopropanal + H2O2 + N1-acetylspermidine  (peroxisome)

464. (arm)
   H+ + NADH + spermic acid 1 → pmet_HMR_6973  (cytosol)

465. (arm)
   arginine + H2O → pmet_HMR_8426  (mitochondria)

466. (arm)
   ADP + creatine-phosphate + 2 H+ → pmet_HMR_8427  (mitochondria)

467. (arm)
   H2O + N-acetylputrescine + O2 → pmet_HMR_8604  (cytosol)

468. (arm)
   H2O + N4-acetylaminobutanal + NAD+ → pmet_HMR_8605  (cytosol)

469. (arm)
   H2O + O2 + putrescine → pmet_HMR_8606  (cytosol)

470. (arm)
   1-pyrroline-5-carboxylate + H+ + NADPH → pmet_HMR_8609  (mitochondria)

471. (arm)
   FAD + proline → pmet_HMR_8611  (mitochondria)

472. (arm)
   H2O + NAD+ + succinate semialdehyde → pmet_HMR_4285  (mitochondria)

473. (arm)
   CoA + isobutyrylglycine → pmet_HMR_3750  (mitochondria)

474. (arm)
   CoA + isovalerylglycine → pmet_HMR_3771  (mitochondria)

475. (arm)
   3-methylcrotonoylglycine + CoA → pmet_HMR_3772  (mitochondria)

476. (arm)
   2-methylbutyryl-CoA + glycine → pmet_HMR_3782  (mitochondria)